AGORA2 Helicobacter pylori Hp H 34: Nucleotide interconversion
Organism: Helicobacter pylori Hp H 34
52 reactions and 28 genes.
Reactions are grouped by the subsystem they have in other AGORA2 strains.

1. 2,3-Cyclic UMP 3-nucleotidohydrolase (23PDE2), EC 3.1.4.16
   2,3-cyclic UMP(1-) + Water -> 3-UMP(2-) + proton  (cytoplasm)
   Genes: WP_000733551.1 or AYS24_RS01965

2. 2,3-Cyclic CMP 3-nucleotidohydrolase (23PDE4), EC 3.1.4.16
   2,3-Cyclic CMP + Water -> 3-cmp + proton  (cytoplasm)
   Genes: WP_000733551.1 or AYS24_RS01965

3. 2,3-Cyclic AMP 3-nucleotidohydrolase (23PDE7), EC 3.1.4.16
   2,3-Cyclic AMP + Water -> 3-AMP(2-) + proton  (cytoplasm)
   Genes: AYS24_RS01965 or WP_000733551.1

4. 2,3-Cyclic GMP 3-nucleotidohydrolase (23PDE9), EC 3.1.4.16
   2,3-Cyclic GMP + Water -> 3-GMP + proton  (cytoplasm)
   Genes: WP_000733551.1 or AYS24_RS01965

5. Adenylate Kinase (ADK1), EC 2.7.4.3
   AMP + ATP <-> 2 ADP  (cytoplasm)
   Genes: 992069.3.1033_17.peg

6. adenylate kinase (Inorganic triphosphate) (ADK2), EC 2.7.4.3
   AMP + triphosphate(5-) <-> ADP + Diphosphate  (cytoplasm)
   Genes: AYS24_RS04905 or WP_000811245.1

7. Adentylate Kinase (GTP) (ADK3), EC 2.7.4.10, 2.7.4.4
   AMP + GTP <-> ADP + GDP  (cytoplasm)
   Genes: 992069.3.1033_17.peg

8. Adenosine Kinase (ADNK1), EC 2.7.1.20, 2.7.1.74
   Adenosine + ATP -> ADP + AMP + proton  (cytoplasm)
   Genes: WP_000601305.1 or AYS24_RS05955

9. 3, 5-Bisphosphate Nucleotidase (BPNT), EC 3.1.3.7, 3.1.3.97
   Water + adenosine 3,5-bismonophosphate(4-) -> AMP + hydrogenphosphate  (cytoplasm)

10. Cytidylate Kinase (CMP) (CYTK1), EC 2.7.4.14, 2.7.4.25
   ATP + CMP <-> ADP + CDP  (cytoplasm)

11. adenylate kinase (CTP) (ADK5)
   AMP + CTP <-> ADP + CDP  (cytoplasm)
   Genes: 992069.3.1033_17.peg

12. Nucleoside-Diphosphate Kinase (ATP:CDP) (NDPK3), EC 2.7.4.6
   ATP + CDP <-> ADP + CTP  (cytoplasm)
   Genes: AYS24_RS02390 or WP_000813752.1

13. dCTP deaminase (DCTPD2), EC 3.5.4.13
   CTP + Water + proton -> Ammonium + UTP  (cytoplasm)
   Genes: WP_000523107.1 or AYS24_RS04130

14. CTP Synthase (NH3) (CTPS1), EC 6.3.4.2
   ATP + Ammonium + UTP -> ADP + CTP + 2 proton + hydrogenphosphate  (cytoplasm)
   Genes: AYS24_RS03120

15. Nucleoside-Diphosphate Kinase (ATP:UDP) (NDPK2), EC 2.7.4.6
   ATP + UDP <-> ADP + UTP  (cytoplasm)
   Genes: 992069.3.516_16.peg

16. Uridine triphosphate:AMP phosphotransferase (UTPATPT), EC 2.7.4.10
   AMP + UTP <-> ADP + UDP  (cytoplasm)
   Genes: 992069.3.1033_17.peg

17. Ribonucleoside-Diphosphate Reductase (CDP) (RNDR3), EC 1.17.4.1
   CDP + Reduced thioredoxin -> dCDP + Water + Oxidized thioredoxin  (cytoplasm)
   Genes: AYS24_RS04090 or AYS24_RS05210

18. adenylate kinase (dCTP) (ADK8)
   AMP + dCTP <-> ADP + dCDP  (cytoplasm)
   Genes: 992069.3.1033_17.peg

19. Nucleoside-Diphosphate Kinase (ATP:dCDP) (NDPK7), EC 2.7.4.6
   ATP + dCDP <-> ADP + dCTP  (cytoplasm)
   Genes: AYS24_RS02390 or WP_000813752.1

20. dCTP deaminase (DCTPD), EC 3.5.4.13
   dCTP + Water + proton -> dUTP + Ammonium  (cytoplasm)
   Genes: WP_000523107.1 or AYS24_RS04130

21. adenylate kinase (dUTP) (ADK11)
   AMP + dUTP <-> ADP + dUDP  (cytoplasm)
   Genes: 992069.3.1033_17.peg

22. Nucleoside-Diphosphate Kinase (ATP:dUDP) (NDPK6), EC 2.7.4.6
   ATP + dUDP <-> ADP + dUTP  (cytoplasm)
   Genes: AYS24_RS02390 or WP_000813752.1

23. ATP:dUMP Phosphotransferase (URIDK3), EC 3.2.1.18
   ATP + dUMP <-> ADP + dUDP  (cytoplasm)
   Genes: WP_000551229.1 or AYS24_RS03010 or WP_000289024.1

24. Deoxyguanylate Kinase (dGMP:ATP) (DGK1), EC 2.7.4.12, 2.7.4.13, 2.7.4.8
   ATP + dGMP <-> ADP + dGDP  (cytoplasm)
   Genes: WP_000551229.1 or AYS24_RS03010 or WP_000551229.1 or AYS24_RS03010

25. adenylate kinase (dGTP) (ADK9)
   AMP + dGTP <-> ADP + dGDP  (cytoplasm)
   Genes: 992069.3.1033_17.peg

26. Nucleoside-Diphosphate Kinase (ATP:dGDP) (NDPK5), EC 2.7.4.6
   ATP + dGDP <-> ADP + dGTP  (cytoplasm)
   Genes: AYS24_RS02390 or WP_000813752.1

27. Deoxyuridine Phosphorylase (DURIPP), EC 2.4.2.1, 2.4.2.2, 2.4.2.3, 2.4.2.4
   Deoxyuridine + hydrogenphosphate <-> 2-Deoxy-D-ribose 1-phosphate + uracil  (cytoplasm)
   Genes: AYS24_RS06805 or WP_000187723.1 or WP_000725464.1

28. Nucleoside-Diphosphate Kinase (ATP:GDP) (NDPK1), EC 2.7.4.6
   ATP + GDP <-> ADP + GTP  (cytoplasm)
   Genes: AYS24_RS02390 or WP_000813752.1

29. Nucleoside-Diphosphate Kinase (ATP:DIDP) (NDPK10), EC 2.7.4.6
   ATP + dIDP <-> ADP + dITP(4-)  (cytoplasm)
   Genes: WP_000813752.1

30. Nucleoside-Diphosphate Kinase (ATP:IDP) (NDPK9), EC 2.7.4.6
   ATP + IDP(3-) <-> ADP + ITP(3-)  (cytoplasm)
   Genes: AYS24_RS02390 or WP_000813752.1

31. ATP:nucleoside-phosphate phosphotransferase (NPPH)
   ATP + Nucleoside phosphate <-> ADP + Nucleoside diphosphate  (cytoplasm)
   Genes: AYS24_RS03010 or WP_000551229.1

32. guanosine-3,5-bis(diphosphate) 3-diphosphatase (PPGPPDP), EC 3.1.7.2
   Water + Guanosine 3,5-bis(diphosphate) -> GDP + Diphosphate  (cytoplasm)
   Genes: AYS24_RS05670

33. Purine-Nucleoside Phosphorylase (Adenosine) (PUNP1), EC 2.4.2.1
   Adenosine + hydrogenphosphate <-> Adenine + alpha-D-Ribose 1-phosphate  (cytoplasm)
   Genes: AYS24_RS06805 or WP_000725464.1 or WP_000187723.1

34. Purine-Nucleoside Phosphorylase (Xanthosine) (PUNP7), EC 2.4.2.-, 2.4.2.1
   hydrogenphosphate + xanthosine <-> alpha-D-Ribose 1-phosphate + Xanthine  (cytoplasm)
   Genes: AYS24_RS06805 or WP_000187723.1 or WP_000725464.1

35. Ribonucleoside-Diphosphate Reductase (ADP) (RNDR1), EC 1.17.4.1
   ADP + Reduced thioredoxin -> dADP + Water + Oxidized thioredoxin  (cytoplasm)
   Genes: AYS24_RS04090 or AYS24_RS05210

36. adenylate kinase (dATP) (ADK7)
   AMP + dATP <-> ADP + dADP  (cytoplasm)
   Genes: 992069.3.1033_17.peg

37. guanylate kinase (GMPdATP) (GK2), EC 2.7.4.8
   dATP + GMP <-> dADP + GDP  (cytoplasm)
   Genes: AYS24_RS03010 or WP_000551229.1

38. Nucleoside-Diphosphate Kinase (ATP:dADP) (NDPK8), EC 2.7.4.6
   ATP + dADP <-> ADP + dATP  (cytoplasm)
   Genes: AYS24_RS02390 or WP_000813752.1

39. ATP:AMP Phosphotransferase Ec:2.7.4.11 (r0345)
   ATP + dAMP(2-) <-> ADP + dADP  (cytoplasm)
   Genes: AYS24_RS04905 or WP_000811245.1

40. Ribonucleoside-Diphosphate Reductase (GDP) (RNDR2), EC 1.17.4.1
   GDP + Reduced thioredoxin -> dGDP + Water + Oxidized thioredoxin  (cytoplasm)
   Genes: AYS24_RS04090 or AYS24_RS05210

41. Ribonucleoside-Diphosphate Reductase (UDP) (RNDR4), EC 1.17.4.1
   Reduced thioredoxin + UDP -> dUDP + Water + Oxidized thioredoxin  (cytoplasm)
   Genes: AYS24_RS04090 or AYS24_RS05210

42. Sulfate Adenylyltransferase (SADT), EC 2.7.7.4
   ATP + proton + sulfate -> 5-adenylyl sulfate(2-) + Diphosphate  (cytoplasm)
   Genes: 992069.3.1238_11.peg

43. Thymidylate Synthase (TMDS), EC 2.1.1.45
   dUMP + 5,10-Methylenetetrahydrofolate -> 7,8-Dihydrofolate + dTMP  (cytoplasm)

44. DTMP Kinase (DTMPK), EC 2.7.4.12, 2.7.4.13, 2.7.4.9
   ATP + dTMP -> ADP + dTDP  (cytoplasm)
   Genes: AYS24_RS00655 or WP_000289024.1

45. adenylate kinase (dTTP) (ADK10)
   AMP + dTTP <-> ADP + dTDP  (cytoplasm)
   Genes: 992069.3.1033_17.peg

46. Nucleoside-Diphosphate Kinase (ATP:dTDP) (NDPK4), EC 2.7.4.6
   ATP + dTDP <-> ADP + dTTP  (cytoplasm)
   Genes: AYS24_RS02390 or WP_000813752.1

47. UMP Kinase (UMPK), EC 2.7.4.14, 2.7.4.22, 2.7.4.4
   ATP + UMP <-> ADP + UDP  (cytoplasm)
   Genes: WP_000811245.1 or AYS24_RS04905 or AYS24_RS03010 or WP_000551229.1

48. Adenylosuccinate Synthase (ADSS), EC 6.3.4.4
   L-aspartate + GTP + IMP -> N6-(1,2-Dicarboxyethyl)-AMP + GDP + 2 proton + hydrogenphosphate  (cytoplasm)
   Genes: 992069.3.580.peg

49. Guanylate Kinase (GMP:ATP) (GK1), EC 2.7.4.8
   ATP + GMP <-> ADP + GDP  (cytoplasm)
   Genes: AYS24_RS03010 or WP_000551229.1 or WP_000551229.1 or AYS24_RS03010

50. GMP Reductase (GMPR), EC 1.7.1.7
   GMP + 2 proton + Nicotinamide adenine dinucleotide phosphate - reduced -> IMP + Nicotinamide adenine dinucleotide phosphate + Ammonium  (cytoplasm)
   Genes: 992069.3.1282.peg

51. IMP Dehydrogenase (IMPD), EC 1.1.1.205
   Water + IMP + Nicotinamide adenine dinucleotide -> proton + Nicotinamide adenine dinucleotide - reduced + Xanthosine 5-phosphate  (cytoplasm)
   Genes: 992069.3.912_19.peg

52. GMP Synthase (GMPS2), EC 6.3.5.2
   ATP + L-glutamine + Water + Xanthosine 5-phosphate -> AMP + L-glutamate + GMP + 2 proton + Diphosphate  (cytoplasm)
   Genes: 992069.3.1256_17.peg

Genes: WP_000733551.1, AYS24_RS01965, 992069.3.1033_17.peg, AYS24_RS04905, WP_000811245.1, WP_000601305.1, AYS24_RS05955, 992069.3.580.peg, AYS24_RS03120, WP_000523107.1, AYS24_RS04130, WP_000551229.1, AYS24_RS03010, AYS24_RS00655, WP_000289024.1, AYS24_RS06805, WP_000187723.1, WP_000725464.1, 992069.3.1282.peg, 992069.3.1256_17.peg, 992069.3.912_19.peg, AYS24_RS02390, WP_000813752.1, 992069.3.516_16.peg, AYS24_RS05670, AYS24_RS04090, AYS24_RS05210, 992069.3.1238_11.peg